A KEGG organism pathway
Organism: Pantoea ananatis AJ13355 (Prokaryotes > Bacteria > Enterobacteria > Pantoea)
Derived from the reference map by orthology, which does not show that the pathway is active here.

[Reaction sequence 1]
Step 1: 5-Phospho-alpha-D-ribose 1-diphosphate + L-Glutamine => 5-Phosphoribosylamine. 5-Phosphoribosylamine + Diphosphate + L-Glutamate <=> L-Glutamine + 5-Phospho-alpha-D-ribose 1-diphosphate + H2O (R01072, EC 2.4.2.14). Catalysed by amidophosphoribosyltransferase: purF (PAJ_1953).
Step 2: 5-Phosphoribosylamine => 5'-Phosphoribosylglycinamide. ATP + 5-Phosphoribosylamine + Glycine <=> ADP + Orthophosphate + 5'-Phosphoribosylglycinamide (R04144, EC 6.3.4.13). Catalysed by phosphoribosylamine---glycine ligase: purD (PAJ_3388).
Step 3: 5'-Phosphoribosylglycinamide => 5'-Phosphoribosyl-N-formylglycinamide. 10-Formyltetrahydrofolate + 5'-Phosphoribosylglycinamide <=> Tetrahydrofolate + 5'-Phosphoribosyl-N-formylglycinamide (R04325, EC 2.1.2.2). Catalysed by phosphoribosylglycinamide formyltransferase 1: purN (PAJ_2115). Alternatively: Formate + ATP + 5'-Phosphoribosylglycinamide <=> ADP + Orthophosphate + 5'-Phosphoribosyl-N-formylglycinamide (R06974, EC 6.3.1.21). Catalysed by phosphoribosylglycinamide formyltransferase 2: purT (PAJ_1503).
Step 4: 5'-Phosphoribosyl-N-formylglycinamide => 2-(Formamido)-N1-(5'-phosphoribosyl)acetamidine. ATP + 5'-Phosphoribosyl-N-formylglycinamide + L-Glutamine + H2O <=> ADP + Orthophosphate + 2-(Formamido)-N1-(5'-phosphoribosyl)acetamidine + L-Glutamate (R04463, EC 6.3.5.3). Catalysed by phosphoribosylformylglycinamidine synthase: purL (PAJ_2172).
Step 5: 2-(Formamido)-N1-(5'-phosphoribosyl)acetamidine => Aminoimidazole ribotide. ATP + 2-(Formamido)-N1-(5'-phosphoribosyl)acetamidine <=> ADP + Orthophosphate + Aminoimidazole ribotide (R04208, EC 6.3.3.1). Catalysed by phosphoribosylformylglycinamidine cyclo-ligase: purM (PAJ_2114).
Step 6: Aminoimidazole ribotide => 5-Carboxyamino-1-(5-phospho-D-ribosyl)imidazole. ATP + Aminoimidazole ribotide + HCO3- <=> ADP + Orthophosphate + 5-Carboxyamino-1-(5-phospho-D-ribosyl)imidazole (R07404, EC 6.3.4.18). Catalysed by 5-(carboxyamino)imidazole ribonucleotide synthase: purK (PAJ_0375).
Step 7: 5-Carboxyamino-1-(5-phospho-D-ribosyl)imidazole <=> 1-(5-Phospho-D-ribosyl)-5-amino-4-imidazolecarboxylate (R07405, EC 5.4.99.18). Catalysed by 5-(carboxyamino)imidazole ribonucleotide mutase: purE (PAJ_0376).
Step 8: 1-(5-Phospho-D-ribosyl)-5-amino-4-imidazolecarboxylate <=> 1-(5'-Phosphoribosyl)-5-amino-4-(N-succinocarboxamide)-imidazole. ATP + 1-(5-Phospho-D-ribosyl)-5-amino-4-imidazolecarboxylate + L-Aspartate <=> ADP + Orthophosphate + 1-(5'-Phosphoribosyl)-5-amino-4-(N-succinocarboxamide)-imidazole (R04591, EC 6.3.2.6). Catalysed by phosphoribosylaminoimidazole-succinocarboxamide synthase: purC (PAJ_2092).
Step 9: 1-(5'-Phosphoribosyl)-5-amino-4-(N-succinocarboxamide)-imidazole <=> 1-(5'-Phosphoribosyl)-5-amino-4-imidazolecarboxamide. 1-(5'-Phosphoribosyl)-5-amino-4-(N-succinocarboxamide)-imidazole <=> Fumarate + 1-(5'-Phosphoribosyl)-5-amino-4-imidazolecarboxamide (R04559, EC 4.3.2.2). Catalysed by adenylosuccinate lyase: purB (PAJ_0858).
Step 10: 1-(5'-Phosphoribosyl)-5-amino-4-imidazolecarboxamide => 1-(5'-Phosphoribosyl)-5-formamido-4-imidazolecarboxamide. 10-Formyltetrahydrofolate + 1-(5'-Phosphoribosyl)-5-amino-4-imidazolecarboxamide <=> Tetrahydrofolate + 1-(5'-Phosphoribosyl)-5-formamido-4-imidazolecarboxamide (R04560, EC 2.1.2.3). Catalysed by phosphoribosylaminoimidazolecarboxamide formyltransferase / IMP cyclohydrolase: purH (PAJ_3389).
Step 11: 1-(5'-Phosphoribosyl)-5-formamido-4-imidazolecarboxamide <=> IMP. IMP + H2O <=> 1-(5'-Phosphoribosyl)-5-formamido-4-imidazolecarboxamide (R01127, EC 3.5.4.10). Catalysed by phosphoribosylaminoimidazolecarboxamide formyltransferase / IMP cyclohydrolase: purH.

[Reaction sequence 2 (genes listed for only part of it)]
Step 1: AMP => IMP. Reaction R00181. No gene is listed for this step.
Step 2: IMP => Inosine. IMP + H2O <=> Inosine + Orthophosphate (R01126, EC 3.1.3.5, 3.1.3.-). Catalysed by 5'-nucleotidase: nagD (PAJ_0465); 5'/3'-nucleotidase: surE (PAJ_2320); 5'-nucleotidase / UDP-sugar diphosphatase: ushA (PAJ_0362); GMP/IMP 5'-nucleotidase: yrfG (PAJ_2901).
Step 3: From the substrate of step 1: AMP => Adenosine. AMP + H2O <=> Adenosine + Orthophosphate (R00183, EC 3.1.3.5). Catalysed by 5'-nucleotidase: nagD; 5'/3'-nucleotidase: surE; 5'-nucleotidase / UDP-sugar diphosphatase: ushA.
Step 4: Adenosine => Inosine. Adenosine + H2O <=> Inosine + Ammonia (R01560, EC 3.5.4.4). Catalysed by adenosine deaminase: add (PAJ_1166); purine-nucleoside/S-methyl-5'-thioadenosine phosphorylase / adenosine deaminase: yfiH (PAJ_2287), yfiH (PAJ_2680).
Step 5: Inosine <=> Hypoxanthine. Inosine + Orthophosphate <=> Hypoxanthine + alpha-D-Ribose 1-phosphate (R01863, EC 2.4.2.1). Catalysed by purine-nucleoside phosphorylase: deoD (PAJ_2545); purine-nucleoside/S-methyl-5'-thioadenosine phosphorylase / adenosine deaminase: yfiH; purine/pyrimidine-nucleoside phosphorylase: yaiE (PAJ_0272).
Step 6: Hypoxanthine => Xanthine. Hypoxanthine + NAD+ + H2O <=> Xanthine + NADH + H+ (R01768, EC 1.17.1.4). Catalysed by xanthine dehydrogenase YagR molybdenum-binding subunit: yagR (PAJ_p0081); xanthine dehydrogenase YagS FAD-binding subunit: yagS (PAJ_p0082); xanthine dehydrogenase small subunit: xdh (PAJ_1295); xanthine dehydrogenase YagT iron-sulfur-binding subunit: yagT (PAJ_p0083).
Step 7: Xanthine => Urate. Xanthine + NAD+ + H2O <=> Urate + NADH + H+ (R02103, EC 1.17.1.4). Catalysed by xanthine dehydrogenase YagR molybdenum-binding subunit: yagR; xanthine dehydrogenase YagS FAD-binding subunit: yagS; xanthine dehydrogenase small subunit: xdh; xanthine dehydrogenase YagT iron-sulfur-binding subunit: yagT.

[Reaction sequence 3]
Step 1: IMP => Xanthosine 5'-phosphate. IMP + NAD+ + H2O <=> Xanthosine 5'-phosphate + NADH + H+ (R01130, EC 1.1.1.205). Catalysed by IMP dehydrogenase: guaB (PAJ_2137).
Step 2: Xanthosine 5'-phosphate => GMP. ATP + Xanthosine 5'-phosphate + Ammonia <=> AMP + Diphosphate + GMP (R01230, EC 6.3.5.2). Catalysed by GMP synthase (glutamine-hydrolysing): guaA (PAJ_0900), guaA (PAJ_2135). Alternatively: ATP + Xanthosine 5'-phosphate + L-Glutamine + H2O <=> AMP + Diphosphate + GMP + L-Glutamate (R01231, EC 6.3.5.2). Catalysed by GMP synthase (glutamine-hydrolysing): guaA.
Step 3: GMP <=> GDP. ATP + GMP <=> ADP + GDP (R00332, EC 2.7.4.8). Catalysed by guanylate kinase: gmk (PAJ_3139).
Step 4: GDP <=> GTP. ATP + GDP <=> ADP + GTP (R00330, EC 2.7.4.6). Catalysed by nucleoside-diphosphate kinase: ndk (PAJ_2149).

[Reaction sequence 4]
Step 1: IMP => N6-(1,2-Dicarboxyethyl)-AMP. GTP + IMP + L-Aspartate <=> GDP + Orthophosphate + N6-(1,2-Dicarboxyethyl)-AMP (R01135, EC 6.3.4.4). Catalysed by adenylosuccinate synthase: purA (PAJ_2759).
Step 2: N6-(1,2-Dicarboxyethyl)-AMP => AMP. N6-(1,2-Dicarboxyethyl)-AMP <=> Fumarate + AMP (R01083, EC 4.3.2.2). Catalysed by adenylosuccinate lyase: purB.
Step 3: AMP <=> ADP. ATP + AMP <=> 2 ADP (R00127, EC 2.7.4.3). Catalysed by adenylate kinase: adk (PAJ_0359).
Step 4: ADP <=> ATP. ATP + NDP <=> ADP + Nucleoside triphosphate (R00331, EC 2.7.4.6). Catalysed by nucleoside-diphosphate kinase: ndk.

[Reaction sequence 5]
Step 1: ADP => dADP. dADP + Thioredoxin disulfide + H2O <=> Thioredoxin + ADP (R02017, EC 1.17.4.1). Catalysed by ribonucleoside-diphosphate reductase alpha chain: nrdA (PAJ_1904), nrdE (PAJ_2265); ribonucleoside-diphosphate reductase beta chain: nrdB (PAJ_1905), nrdF (PAJ_2266).
Step 2: dADP <=> dATP. ATP + dADP <=> ADP + dATP (R01137, EC 2.7.4.6). Catalysed by nucleoside-diphosphate kinase: ndk.
Step 3: New starting compound: GDP => dGDP. dGDP + Thioredoxin disulfide + H2O <=> GDP + Thioredoxin (R02019, EC 1.17.4.1). Catalysed by ribonucleoside-diphosphate reductase alpha chain: nrdA, nrdE; ribonucleoside-diphosphate reductase beta chain: nrdB, nrdF.
Step 4: dGDP <=> dGTP. ATP + dGDP <=> ADP + dGTP (R01857, EC 2.7.4.6). Catalysed by nucleoside-diphosphate kinase: ndk.
Step 5: New starting compound: CDP => dCDP. dCDP + Thioredoxin disulfide + H2O <=> Thioredoxin + CDP (R02024, EC 1.17.4.1). Catalysed by ribonucleoside-diphosphate reductase alpha chain: nrdA, nrdE; ribonucleoside-diphosphate reductase beta chain: nrdB, nrdF.
Step 6: dCDP => dCTP. ATP + dCDP <=> ADP + dCTP (R02326, EC 2.7.4.6). Catalysed by nucleoside-diphosphate kinase: ndk.
Step 7: New starting compound: UDP => dUDP. dUDP + Thioredoxin disulfide + H2O <=> Thioredoxin + UDP (R02018, EC 1.17.4.1). Catalysed by ribonucleoside-diphosphate reductase alpha chain: nrdA, nrdE; ribonucleoside-diphosphate reductase beta chain: nrdB, nrdF.
Step 8: dUDP => dUTP. ATP + dUDP <=> ADP + dUTP (R02331, EC 2.7.4.6). Catalysed by nucleoside-diphosphate kinase: ndk.

[Reaction sequence 6]
Step 1: GMP => Guanosine. GMP + H2O <=> Guanosine + Orthophosphate (R01227, EC 3.1.3.5, 3.1.3.-). Catalysed by 5'-nucleotidase: nagD; 5'/3'-nucleotidase: surE; 5'-nucleotidase / UDP-sugar diphosphatase: ushA; GMP/IMP 5'-nucleotidase: yrfG.
Step 2: Guanosine <=> Guanine. Guanosine + Orthophosphate <=> Guanine + alpha-D-Ribose 1-phosphate (R02147, EC 2.4.2.1). Catalysed by purine-nucleoside phosphorylase: deoD; purine-nucleoside/S-methyl-5'-thioadenosine phosphorylase / adenosine deaminase: yfiH; purine/pyrimidine-nucleoside phosphorylase: yaiE.
Step 3: Guanine => Xanthine. Guanine + H2O <=> Xanthine + Ammonia (R01676, EC 3.5.4.3). Catalysed by guanine deaminase: guaD (PAJ_1296).
Step 4: Xanthine => Urate. Reaction R02103 (yagR, yagS, xdh, yagT), as in step 7 of reaction sequence 2.

[Reaction sequence 7 (genes listed for only part of it)]
Step 1: Xanthine => Urate. Reaction R02103 (yagR, yagS, xdh, yagT), as in step 7 of reaction sequence 2.
Step 2: Urate => 5-Hydroxyisourate. Urate + NADH + H+ + Oxygen <=> 5-Hydroxyisourate + NAD+ + H2O (R09514, EC 1.14.13.113). Catalysed by FAD-dependent urate hydroxylase: aba2 (PAJ_1292).
Step 3: 5-Hydroxyisourate => 5-Hydroxy-2-oxo-4-ureido-2,5-dihydro-1H-imidazole-5-carboxylate. 5-Hydroxyisourate + H2O <=> 5-Hydroxy-2-oxo-4-ureido-2,5-dihydro-1H-imidazole-5-carboxylate (R06601, EC 3.5.2.17). Catalysed by 5-hydroxyisourate hydrolase: yedX (PAJ_0202), yedX (PAJ_1112).
Step 4: 5-Hydroxy-2-oxo-4-ureido-2,5-dihydro-1H-imidazole-5-carboxylate => (S)-Allantoin. 5-Hydroxy-2-oxo-4-ureido-2,5-dihydro-1H-imidazole-5-carboxylate <=> (S)-Allantoin + CO2 (R06604, EC 4.1.1.97). Catalysed by 2-oxo-4-hydroxy-4-carboxy-5-ureidoimidazoline decarboxylase: PAJ_0201.
Step 5: (S)-Allantoin <=> Allantoate. (S)-Allantoin + H2O <=> Allantoate (R02425, EC 3.5.2.5). Catalysed by allantoinase: PAJ_0181.
Step 6: Allantoate <=> Urea. Reaction R02422. No gene is listed for this step.

[Further reactions]
  D-Ribose 5-phosphate => 5-Phospho-alpha-D-ribose 1-diphosphate. ATP + D-Ribose 5-phosphate <=> AMP + 5-Phospho-alpha-D-ribose 1-diphosphate (R01049, EC 2.7.6.1). Catalysed by ribose-phosphate pyrophosphokinase: prs (PAJ_0988).
  1-(5'-Phosphoribosyl)-5-amino-4-imidazolecarboxamide <=> 5-Amino-4-imidazolecarboxyamide. 1-(5'-Phosphoribosyl)-5-amino-4-imidazolecarboxamide + Diphosphate <=> 5-Amino-4-imidazolecarboxyamide + 5-Phospho-alpha-D-ribose 1-diphosphate (R04378, EC 2.4.2.7). Catalysed by adenine phosphoribosyltransferase: apt (PAJ_0353).
  AMP => Adenine. AMP + H2O <=> Adenine + D-Ribose 5-phosphate (R00182, EC 3.2.2.4). Catalysed by AMP nucleosidase: amn (PAJ_1676); pyrimidine/purine-5'-nucleotide nucleosidase: ygdH (PAJ_2368).
  Hypoxanthine => IMP. IMP + Diphosphate <=> Hypoxanthine + 5-Phospho-alpha-D-ribose 1-diphosphate (R01132, EC 2.4.2.8). Catalysed by hypoxanthine phosphoribosyltransferase: hpt (PAJ_0108).
  Adenine <=> Deoxyadenosine. Deoxyadenosine + Orthophosphate <=> Adenine + 2-Deoxy-D-ribose 1-phosphate (R02557, EC 2.4.2.1). Catalysed by purine-nucleoside phosphorylase: deoD.
  dAMP <=> dADP. ATP + dAMP <=> ADP + dADP (R01547, EC 2.7.4.3). Catalysed by adenylate kinase: adk.
  dAMP <=> Deoxyadenosine. dAMP + H2O <=> Deoxyadenosine + Orthophosphate (R02088, EC 3.1.3.5, 3.1.3.89). Catalysed by 5'-nucleotidase: nagD; 5'/3'-nucleotidase: surE; 5'-deoxynucleotidase: yfbR (PAJ_1927); 5'-nucleotidase / UDP-sugar diphosphatase: ushA.
  Deoxyadenosine => Deoxyinosine. Deoxyadenosine + H2O <=> Deoxyinosine + Ammonia (R02556, EC 3.5.4.4). Catalysed by adenosine deaminase: add.
  Deoxyinosine <=> Hypoxanthine. Deoxyinosine + Orthophosphate <=> Hypoxanthine + 2-Deoxy-D-ribose 1-phosphate (R02748, EC 2.4.2.1). Catalysed by purine-nucleoside phosphorylase: deoD.
  AMP <=> Adenine. AMP + Diphosphate <=> Adenine + 5-Phospho-alpha-D-ribose 1-diphosphate (R00190, EC 2.4.2.7). Catalysed by adenine phosphoribosyltransferase: apt.
  Inosine <=> IMP. ATP + Inosine <=> ADP + IMP (R01131, EC 2.7.1.73). Catalysed by inosine kinase: gsk (PAJ_0360).
  Adenosine <=> Adenine. Adenosine + Orthophosphate <=> Adenine + alpha-D-Ribose 1-phosphate (R01561, EC 2.4.2.1). Catalysed by purine-nucleoside phosphorylase: deoD; purine-nucleoside/S-methyl-5'-thioadenosine phosphorylase / adenosine deaminase: yfiH; purine/pyrimidine-nucleoside phosphorylase: yaiE.
  Xanthine => Xanthosine 5'-phosphate. Xanthosine 5'-phosphate + Diphosphate <=> Xanthine + 5-Phospho-alpha-D-ribose 1-diphosphate (R02142, EC 2.4.2.22, 2.4.2.8). Catalysed by hypoxanthine phosphoribosyltransferase: hpt; xanthine phosphoribosyltransferase: gpt (PAJ_0223).
  Xanthosine 5'-phosphate => Xanthosine. Xanthosine 5'-phosphate + H2O <=> Xanthosine + Orthophosphate (R02719, EC 3.1.3.5). Catalysed by 5'-nucleotidase: nagD; 5'/3'-nucleotidase: surE; 5'-nucleotidase / UDP-sugar diphosphatase: ushA.
  Xanthosine <=> Xanthine. Xanthosine + Orthophosphate <=> Xanthine + alpha-D-Ribose 1-phosphate (R02297, EC 2.4.2.1). Catalysed by purine-nucleoside phosphorylase: deoD; purine/pyrimidine-nucleoside phosphorylase: yaiE.
  (S)-Allantoin <=> (R)(-)-Allantoin (R03925, EC 5.1.99.3). Catalysed by allantoin racemase: hyuE (PAJ_0180).
  Allantoate => (S)-Ureidoglycine. Allantoate + H2O <=> (S)-Ureidoglycine + Ammonia + CO2 (R02423, EC 3.5.3.9). Catalysed by allantoate deiminase: amaB (PAJ_0200).
  Oxalureate => Oxamate + Carbamoyl phosphate. Carbamoyl phosphate + Oxamate <=> Orthophosphate + Oxalureate (R02937, EC 2.1.3.5). Catalysed by oxamate carbamoyltransferase: gatA (PAJ_0192).
  Oxamate => Oxalate + Ammonia. Oxamate + H2O <=> Oxalate + Ammonia (R11617, EC 3.5.1.126). Catalysed by oxamate amidohydrolase: ggt (PAJ_0193).
  (S)-Ureidoglycine => Glycine + Oxalureate. (S)-Ureidoglycine + Glyoxylate <=> Glycine + Oxalureate (R10908, EC 2.6.1.112). Catalysed by (S)-ureidoglycine---glyoxylate transaminase: pucG (PAJ_0199).
  P1,P4-Bis(5'-adenosyl)tetraphosphate => ADP. P1,P4-Bis(5'-adenosyl)tetraphosphate + H2O <=> 2 ADP (R00125, EC 3.6.1.41). Catalysed by bis(5'-nucleosyl)-tetraphosphatase (symmetrical): apaH (PAJ_0027).
  ATP => AMP. ATP + H2O <=> AMP + Diphosphate (R00087, EC 3.6.1.9). Catalysed by nucleoside triphosphate diphosphatase: mazG (PAJ_2351).
  ATP => 3',5'-Cyclic AMP. ATP <=> 3',5'-Cyclic AMP + Diphosphate (R00089, EC 4.6.1.1). Catalysed by adenylate cyclase, class 1: cyaA (PAJ_3323).
  3',5'-Cyclic AMP => AMP. 3',5'-Cyclic AMP + H2O <=> AMP (R00191, EC 3.1.4.53). Catalysed by 3',5'-cyclic-AMP phosphodiesterase: icc (PAJ_2103), icc (PAJ_2615).
  ATP => dATP. ATP + Formate <=> dATP + CO2 + H2O (R11634, EC 1.1.98.6). Catalysed by ribonucleoside-triphosphate reductase (formate): nrdD (PAJ_3622).
  GMP => IMP. IMP + Ammonia + NADP+ <=> GMP + NADPH + H+ (R01134, EC 1.7.1.7). Catalysed by GMP reductase: guaC (PAJ_0080).
  GMP <=> Guanosine. ATP + Guanosine <=> ADP + GMP (R01228, EC 2.7.1.73). Catalysed by inosine kinase: gsk.
  Guanine => GMP. GMP + Diphosphate <=> Guanine + 5-Phospho-alpha-D-ribose 1-diphosphate (R01229, EC 2.4.2.22, 2.4.2.8). Catalysed by hypoxanthine phosphoribosyltransferase: hpt; xanthine phosphoribosyltransferase: gpt.
  dGTP => dGMP. dGTP + H2O <=> dGMP + Diphosphate (R01855, EC 3.6.1.-). Catalysed by XTP/dITP diphosphohydrolase: yggV (PAJ_2450), PAJ_p0049.
  dGMP <=> Deoxyguanosine. dGMP + H2O <=> Deoxyguanosine + Orthophosphate (R01968, EC 3.1.3.5, 3.1.3.89). Catalysed by 5'-nucleotidase: nagD; 5'/3'-nucleotidase: surE; 5'-deoxynucleotidase: yfbR; 5'-nucleotidase / UDP-sugar diphosphatase: ushA.
  dGMP <=> dGDP. ATP + dGMP <=> ADP + dGDP (R02090, EC 2.7.4.8). Catalysed by guanylate kinase: gmk.
  N6-Succino-2-amino-2'-deoxyadenylate => dZMP. N6-Succino-2-amino-2'-deoxyadenylate <=> dZMP + Fumarate (R12851, EC 4.3.2.2). Catalysed by adenylosuccinate lyase: purB.
  dZMP => dZDP. dZMP + ATP <=> dZDP + ADP (R12852, EC 2.7.4.8). Catalysed by guanylate kinase: gmk.
  dZDP => dZTP. dZDP + ATP <=> dZTP + ADP (R12853, EC 2.7.4.6). Catalysed by nucleoside-diphosphate kinase: ndk.
  Deoxyguanosine <=> Guanine. Deoxyguanosine + Orthophosphate <=> Guanine + 2-Deoxy-D-ribose 1-phosphate (R01969, EC 2.4.2.1). Catalysed by purine-nucleoside phosphorylase: deoD.
  GTP => GMP. GTP + H2O <=> GMP + Diphosphate (R00426, EC 3.6.1.9). Catalysed by nucleoside triphosphate diphosphatase: mazG.
  GTP => Guanosine 3'-diphosphate 5'-triphosphate. ATP + GTP <=> AMP + Guanosine 3'-diphosphate 5'-triphosphate (R00429, EC 2.7.6.5). Catalysed by GTP pyrophosphokinase: relA (PAJ_2352); GTP diphosphokinase / guanosine-3',5'-bis(diphosphate) 3'-diphosphatase: spoT (PAJ_3141).
  Guanosine 3'-diphosphate 5'-triphosphate <=> Guanosine 3',5'-bis(diphosphate). Guanosine 3'-diphosphate 5'-triphosphate + H2O <=> Guanosine 3',5'-bis(diphosphate) + Orthophosphate (R03409, EC 3.6.1.11, 3.6.1.40). Catalysed by exopolyphosphatase / guanosine-5'-triphosphate,3'-diphosphate pyrophosphatase: ppx (PAJ_2120), gppA (PAJ_3303).
  Guanosine 3',5'-bis(diphosphate) <=> GDP. Guanosine 3',5'-bis(diphosphate) + H2O <=> GDP + Diphosphate (R00336, EC 3.1.7.2). Catalysed by GTP diphosphokinase / guanosine-3',5'-bis(diphosphate) 3'-diphosphatase: spoT.
  GTP => 3',5'-Cyclic GMP. GTP <=> 3',5'-Cyclic GMP + Diphosphate (R00434, EC 4.6.1.1). Catalysed by adenylate cyclase, class 1: cyaA.
  GTP => dGTP. GTP + Formate <=> dGTP + CO2 + H2O (R11633, EC 1.1.98.6). Catalysed by ribonucleoside-triphosphate reductase (formate): nrdD.
  ITP => IDP. ITP + H2O <=> IDP + Orthophosphate (R00719, EC 3.6.1.73). Catalysed by inosine/xanthosine triphosphatase: yjjX (PAJ_3784).
  IDP <=> ITP. ATP + IDP <=> ADP + ITP (R00722, EC 2.7.4.6). Catalysed by nucleoside-diphosphate kinase: ndk.
  ITP => IMP. ITP + H2O <=> IMP + Diphosphate (R00720, EC 3.6.1.66). Catalysed by XTP/dITP diphosphohydrolase: yggV, PAJ_p0049; nucleoside triphosphate diphosphatase: mazG.
  ADP-ribose => D-Ribose 5-phosphate. ADP-ribose + H2O <=> AMP + D-Ribose 5-phosphate (R01054, EC 3.6.1.13, 3.6.1.-). Catalysed by ADP-ribose diphosphatase: nudF (PAJ_2617); ADP compounds hydrolase: nudE (PAJ_2899).
  alpha-D-Ribose 1-phosphate <=> D-Ribose 5-phosphate (R01057, EC 5.4.2.2, 5.4.2.7). Catalysed by phosphoglucomutase: pgm (PAJ_0476); phosphopentomutase: deoB (PAJ_2546).
  XTP => Xanthosine 5'-phosphate. XTP + H2O <=> Xanthosine 5'-phosphate + Diphosphate (R02720, EC 3.6.1.66). Catalysed by XTP/dITP diphosphohydrolase: yggV, PAJ_p0049.
  dIDP <=> dITP. ATP + dIDP <=> ADP + dITP (R03530, EC 2.7.4.6). Catalysed by nucleoside-diphosphate kinase: ndk.
  dITP => 2'-Deoxyinosine 5'-phosphate. dITP + H2O <=> 2'-Deoxyinosine 5'-phosphate + Diphosphate (R03531, EC 3.6.1.66). Catalysed by XTP/dITP diphosphohydrolase: yggV, PAJ_p0049.
  2',3'-Cyclic AMP => 3'-AMP. 2',3'-Cyclic AMP + H2O <=> 3'-AMP (R03537, EC 3.1.4.16). Catalysed by 2',3'-cyclic-nucleotide 2'-phosphodiesterase / 3'-nucleotidase: cpdB (PAJ_2745).
  3'-AMP => Adenosine. 3'-AMP + H2O <=> Adenosine + Orthophosphate (R01562, EC 3.1.3.6). Catalysed by 2',3'-cyclic-nucleotide 2'-phosphodiesterase / 3'-nucleotidase: cpdB; 5'/3'-nucleotidase: surE.
  2',3'-Cyclic GMP => Guanosine 3'-phosphate. 2',3'-Cyclic GMP + H2O <=> Guanosine 3'-phosphate (R05135, EC 3.1.4.16). Catalysed by 2',3'-cyclic-nucleotide 2'-phosphodiesterase / 3'-nucleotidase: cpdB.
  Guanosine 3'-phosphate => Guanosine. Guanosine 3'-phosphate + H2O <=> Guanosine + Orthophosphate (R02148, EC 3.1.3.6). Catalysed by 2',3'-cyclic-nucleotide 2'-phosphodiesterase / 3'-nucleotidase: cpdB; 5'/3'-nucleotidase: surE.
  Sulfate => Adenylyl sulfate. ATP + Sulfate <=> Diphosphate + Adenylyl sulfate (R00529, EC 2.7.7.4). Catalysed by sulfate adenylyltransferase subunit 1: cysN (PAJ_2327); sulfate adenylyltransferase subunit 2: cysD (PAJ_2328).
  Adenylyl sulfate => 3'-Phosphoadenylyl sulfate. ATP + Adenylyl sulfate <=> ADP + 3'-Phosphoadenylyl sulfate (R00509, EC 2.7.1.25). Catalysed by adenylylsulfate kinase: cysC (PAJ_2326).

This pathway is Purine metabolism - Pantoea ananatis AJ13355.
KEGG pathway paj00230
Class: Metabolism > Nucleotide metabolism

[Modules complete in this genome]
  De novo purine biosynthesis, PRPP + glutamine => IMP (M00048)
  Adenine ribonucleotide biosynthesis, IMP => ADP,ATP (M00049)
  Guanine ribonucleotide biosynthesis, IMP => GDP,GTP (M00050)
  Deoxyribonucleotide biosynthesis, ADP/GDP/CDP/UDP => dATP/dGTP/dCTP/dUTP (M00053)
  PRPP biosynthesis, ribose-5P => PRPP (M00005)
  Guanine ribonucleotide degradation, GMP => Urate (M00959)
  Adenine ribonucleotide degradation, AMP => Urate (M00958)
